One subsystem of bin89.mdl (vicru93/Community-scale-metabolic-modelling-in-AD), a genome-scale metabolic model of an organism or community that the file does not name: 6 reactions and 6 genes.
The model file names no subsystems; reactions are grouped by the subsystem or pathway that their identifiers have in BiGG, VMH, KEGG or MetaCyc, so a group may be only a fragment of its pathway.

1. 3-Isopropylmalate hydro-lyase, EC 4.2.1.33
   3-Isopropylmalate <=> H2O + 2-Isopropylmaleate  (cytosol)
   Genes: bin89.fa_assembly.RAST.CDS.10 and bin89.fa_assembly.RAST.CDS.2487 and bin89.fa_assembly.RAST.CDS.2487_mRNA and bin89.fa_assembly.RAST.CDS.10_mRNA
   Rhea 10678; KEGG R04001; MetaNetX MNXR100827, MNXR141683

2. 2-Isopropylmalate hydro-lyase, EC 4.2.1.33
   2-Isopropylmalate <=> H2O + 2-Isopropylmaleate  (cytosol)
   Genes: bin89.fa_assembly.RAST.CDS.10 and bin89.fa_assembly.RAST.CDS.2487 and bin89.fa_assembly.RAST.CDS.2487_mRNA and bin89.fa_assembly.RAST.CDS.10_mRNA
   Rhea 16296; KEGG R03968; MetaNetX MNXR100826, MNXR132709

3. 3-Isopropylmalate:NAD+ oxidoreductase, EC 1.1.1.85
   NAD + 3-Isopropylmalate <=> NADH + H+ + 2-isopropyl-3-oxosuccinate  (cytosol)
   Genes: bin89.fa_assembly.RAST.CDS.12_mRNA and bin89.fa_assembly.RAST.CDS.12
   Rhea 10895; KEGG R04426; MetaNetX MNXR100878, MNXR142034

4. 2-Oxo-4-methyl-3-carboxypentanoate decarboxylation
   H+ + 2-isopropyl-3-oxosuccinate => CO2 + 4MOP  (cytosol)
   Rhea 25079, 25081; KEGG R01652; MetaNetX MNXR102180

5. (2R,3S)-3-methylmalate:NAD+ oxidoreductase, EC 1.1.1.85
   NADH + CO2 + 2-Oxobutyrate <=> NAD + D-erythro-3-Methylmalate  (cytosol)
   Genes: bin89.fa_assembly.RAST.CDS.12_mRNA and bin89.fa_assembly.RAST.CDS.12
   Rhea 32718; KEGG R00994; MetaNetX MNXR106779

6. acetyl-CoA:3-methyl-2-oxobutanoate C-acetyltransferase (thioester-hydrolysing, carboxymethyl-forming), EC 2.3.3.13, 4.1.3.12
   H2O + Acetyl-CoA + 3-Methyl-2-oxobutanoate => CoA + H+ + 2-Isopropylmalate  (cytosol)
   Rhea 21527, 21525; KEGG R01213; MetaNetX MNXR100879, MNXR132738

Genes: bin89.fa_assembly.RAST.CDS.10, bin89.fa_assembly.RAST.CDS.2487, bin89.fa_assembly.RAST.CDS.2487_mRNA, bin89.fa_assembly.RAST.CDS.10_mRNA, bin89.fa_assembly.RAST.CDS.12_mRNA, bin89.fa_assembly.RAST.CDS.12

Subsystem: Valine, leucine and isoleucine biosynthesis